One subsystem of GCA_000828055.2 (dienerlab/2026_strain_course), a genome-scale metabolic model of an organism or community that the file does not name: 3 reactions and 2 genes.

- 4-Methyl-5--2-phosphoethyl-thiazole + 4-Amino-2-methyl-5-diphosphomethylpyrimidine → PPi + Thiamine phosphate in the cytosol. 2-methyl-4-amino-5-hydroxymethylpyrimidine-diphosphate:4-methyl-5-(2-phosphoethyl)-thiazole 2-methyl-4-aminopyridine-5-methenyltransferase (EC 2.5.1.3), encoded by CP010523_2_4859.
- H+ + ATP + Thiamine phosphate → TPP + ADP in the cytosol. ATP:thiamin-phosphate phosphotransferase (EC 2.7.4.16), encoded by CP010523_2_4012.
- H+ + 4-Amino-2-methyl-5-diphosphomethylpyrimidine + 2-(2-Carboxy-4-methylthiazol-5-yl)ethyl phosphate → PPi + CO2 + Thiamine phosphate in the cytosol. thiamine-phosphate diphosphorylase (EC 2.5.1.3), encoded by CP010523_2_4859.

Genes: CP010523_2_4012, CP010523_2_4859

Subsystem: thiamine diphosphate biosynthesis II (Bacillus)